One subsystem of Staphylococcus_aureus_subsp._aureus_USA300_SEED_model (yw595/SEED), a genome-scale metabolic model of Staphylococcus aureus subsp. aureus USA300: 3 reactions and 3 genes.

reaction | equation | compartment | EC | gene rule | PMID
3-Phospho-D-glycerate:NAD+ 2-oxidoreductase | NAD + 3-Phosphoglycerate <=> NADH + H+ + 3-Phosphonooxypyruvate | cytosol | 1.1.1.95 | peg.1010 | -
3-Phosphoserine:2-oxoglutarate aminotransferase | 2-Oxoglutarate + phosphoserine <=> L-Glutamate + 3-Phosphonooxypyruvate | cytosol | 2.6.1.52 | peg.1181 | -
L-O-Phosphoserine phosphohydrolase | H2O + phosphoserine => Phosphate + L-Serine + H+ | cytosol | 3.1.3.3 | peg.1011 | -

Subsystem: Serine Biosynthesis